Carbon fixation pathways in prokaryotes in Rickettsia bellii (strain OSU 85-389)
Subsystem of Path2Models BMID000000140348, a genome-scale metabolic model of Rickettsia bellii (strain OSU 85-389). It holds 21 reactions and 32 genes.
The model assigns no subsystems; reactions are grouped by the KEGG pathway of their KEGG reaction, so a group may be only a fragment of its pathway. Arrows are two-way because the pipeline did not curate directions.

reaction | equation | compartment | EC | gene rule | PMID
Succinate:CoA ligase (ADP-forming) | ADP + phosphate + succinyl-CoA(5-) <=> CoA + succinate(2-) + ATP | intracellular | 6.2.1.4, 6.2.1.5 | A1I_01105 or A1I_01110 | -
Succinate:(acceptor) oxidoreductase | H(+) + succinate(2-) + FAD <=> H(+) + FADH2 + fumarate(2-) | intracellular | 1.3.5.1, 1.3.99.1 | A1I_01440 or A1I_01445 or A1I_01460 or A1I_07725 | -
(S)-malate hydro-lyase (fumarate-forming) | H2O + fumarate(2-) <=> (S)-malate | intracellular | 4.2.1.2 | A1I_02010 or MetaCyc_GH75_380_MONOMER | -
(S)-malate:NAD+ oxidoreductase | H(+) + NADH(2-) + oxaloacetate <=> NAD(+) + (S)-malate | intracellular | 1.1.1.299, 1.1.1.37, 1.1.1.38 | A1I_04320 or MetaCyc_GH75_813_MONOMER | -
succinyl-CoA:malate CoA-transferase | succinyl-CoA(5-) + (S)-malate <=> (S)-malyl-CoA + succinate(2-) | intracellular | 2.8.3.- | A1I_01105 or A1I_01110 | -
5-methyltetrahydrofolate:NAD+ oxidoreductase | H(+) + NADH(2-) + (6R)-5,10-methylenetetrahydrofolate <=> 5-methyltetrahydrofolate(2-) + NAD(+) | intracellular | 1.5.1.20 | - | -
isocitrate hydro-lyase (cis-aconitate-forming) | H2O + cis-aconitate(3-) <=> isocitrate(3-) | intracellular | 4.2.1.3 | A1I_07445 | -
Isocitrate:NADP+ oxidoreductase (decarboxylating) | CO(2) + 2-oxoglutarate + NADPH <=> NADP(+) + isocitrate(3-) | intracellular | 1.1.1.42 | A1I_06360 | -
5,10-methylenetetrahydrofolate:NADP+ oxidoreductase | (6R)-5,10-methylenetetrahydrofolate + NADP(+) <=> (6R)-5,10-methenyltetrahydrofolate + NADPH | intracellular | 1.5.1.5 | A1I_03740 or MetaCyc_GH75_703_MONOMER | -
5,10-Methenyltetrahydrofolate 5-hydrolase (decyclizing) | H2O + (6R)-5,10-methenyltetrahydrofolate <=> H(+) + 10-formyltetrahydrofolate(2-) | intracellular | 3.5.4.9, 6.3.4.3 | A1I_03740 or MetaCyc_GH75_703_MONOMER | -
Formate:tetrahydrofolate ligase (ADP-forming) | ATP + formate + (6S)-5,6,7,8-tetrahydrofolate <=> 10-formyltetrahydrofolate(2-) + ADP + phosphate | intracellular | 3.5.4.9, 6.3.4.3 | - | -
citrate hydro-lyase (cis-aconitate-forming) | H2O + cis-aconitate(3-) <=> citrate | intracellular | 4.2.1.3, 4.2.1.4 | A1I_07445 or MetaCyc_GH75_1407_MONOMER | -
acetyl-CoA:oxaloacetate C-acetyltransferase [(pro-S)-carboxymethyl-forming, ADP-phosphorylating] | CoA + citrate + ATP <=> acetyl-CoA(4-) + oxaloacetate + ADP + phosphate | intracellular | 2.3.3.8, 4.1.3.6 | A1I_00225 | -
Acetyl-CoA:acetyl-CoA C-acetyltransferase | CoA + acetoacetyl-CoA(4-) <=> 2 acetyl-CoA(4-) | intracellular | 2.3.1.16, 2.3.1.9 | A1I_07215 | -
acetyl-CoA:phosphate acetyltransferase | CoA + acetyl phosphate(2-) <=> acetyl-CoA(4-) + phosphate | intracellular | 2.3.1.8 | A1I_01120 or MetaCyc_GH75_210_MONOMER | -
pyruvate:ferredoxin 2-oxidoreductase (CoA-acetylating) | H(+) + CO(2) + reduced ferredoxin + acetyl-CoA(4-) <=> CoA + oxidized ferredoxin + pyruvate | intracellular | 1.2.7.-, 1.2.7.1 | A1I_03305 or A1I_06305 or A1I_06500 or A1I_06505 or A1I_07480 | -
2-oxoglutarate:ferredoxin oxidoreductase (decarboxylating) | 2 H(+) + CO(2) + 2 reduced ferredoxin + succinyl-CoA(5-) <=> CoA + 2 oxidized ferredoxin + 2-oxoglutarate | intracellular | 1.2.7.3 | A1I_01830 or A1I_01835 or A1I_03305 or A1I_07480 | -
ATP:pyruvate,phosphate phosphotransferase | pyruvate + ATP + phosphate <=> H(+) + diphosphate(3-) + AMP + phosphoenolpyruvate | intracellular | 2.7.9.1 | A1I_01250 or MetaCyc_GH75_234_MONOMER | -
ATP:pyruvate,water phosphotransferase | H2O + pyruvate + ATP <=> 2 H(+) + AMP + phosphoenolpyruvate + phosphate | intracellular | 2.7.9.2 | MetaCyc_GH75_234_MONOMER | -
Propanoyl-CoA:carbon-dioxide ligase (ADP-forming) | H(+) + (S)-methylmalonyl-CoA(5-) + ADP + phosphate <=> ATP + bicarbonate + propionyl-CoA(4-) | intracellular | 6.4.1.3 | A1I_05330 or A1I_05340 | -
ATP:acetate phosphotransferase | acetyl phosphate(2-) + ADP <=> acetate + ATP | intracellular | 2.7.2.1, 2.7.2.15 | A1I_01125 or MetaCyc_GH75_211_MONOMER | -

Genes: A1I_01105, A1I_01110, A1I_02010, MetaCyc_GH75_380_MONOMER, A1I_07445, MetaCyc_GH75_1407_MONOMER, A1I_04320, MetaCyc_GH75_813_MONOMER, A1I_07215, A1I_05330, A1I_05340, A1I_01120, MetaCyc_GH75_210_MONOMER, A1I_01125, MetaCyc_GH75_211_MONOMER, A1I_06360, A1I_01250, MetaCyc_GH75_234_MONOMER, A1I_01440, A1I_01445, A1I_01460, A1I_07725, A1I_03740, MetaCyc_GH75_703_MONOMER, A1I_03305, A1I_06305, A1I_06500, A1I_06505, A1I_07480, A1I_00225, A1I_01830, A1I_01835